One subsystem of Lactobacillus reuteri strain UBA625 (Tjmoutinho/Lactobacillus), a genome-scale metabolic model of Limosilactobacillus reuteri: 17 reactions and 13 genes.
The model file names no subsystems; reactions are grouped by the subsystem or pathway that their identifiers have in BiGG, VMH, KEGG or MetaCyc, so a group may be only a fragment of its pathway.

1. ATP:L-glutamate 5-phosphotransferase, EC 2.7.2.11
   ATP + L-Glutamate <=> ADP + L-Glutamyl 5-phosphate  (cytosol)
   Genes: 1598_._348_._peg_._1125

2. L-glutamate-5-semialdehyde:NADP+ 5-oxidoreductase (phosphorylating), EC 1.2.1.41
   NADPH + H+ + L-Glutamyl 5-phosphate => NADP + Phosphate + L-Glutamate5-semialdehyde  (cytosol)
   Genes: 1598_._348_._peg_._1126

3. L-glutamate 5-semialdehyde dehydratase (spontaneous)
   L-Glutamate5-semialdehyde => H2O + H+ + 1-Pyrroline-5-carboxylate  (cytosol)

4. L-Proline:NADP+ 5-oxidoreductase, EC 1.5.1.2
   NADP + L-Proline <=> NADPH + 2 H+ + 1-Pyrroline-5-carboxylate  (cytosol)
   Genes: 1598_._348_._peg_._1127 or 1598_._348_._peg_._810

5. L-Proline:NAD+ 5-oxidoreductase, EC 1.5.1.2
   NAD + L-Proline <=> NADH + 2 H+ + 1-Pyrroline-5-carboxylate  (cytosol)
   Genes: 1598_._348_._peg_._1127 or 1598_._348_._peg_._810

6. L-Ornithine:2-oxo-acid aminotransferase, EC 2.6.1.13
   L-Glutamate + L-Glutamate5-semialdehyde => 2-Oxoglutarate + Ornithine  (cytosol)

7. L-ornithine carboxy-lyase (putrescine-forming), EC 4.1.1.17
   Ornithine + H+ => CO2 + Putrescine  (cytosol)
   Genes: 1598_._348_._peg_._1480 or 1598_._348_._peg_._1481

8. N2-Acetyl-L-ornithine amidohydrolase, EC 3.5.1.14, 3.5.1.16
   H2O + N-Acetylornithine <=> Acetate + Ornithine  (cytosol)
   Genes: 1598_._348_._peg_._285

9. Carbamoyl-phosphate:L-ornithine carbamoyltransferase, EC 2.1.3.3
   Ornithine + Carbamoylphosphate => Phosphate + H+ + Citrulline  (cytosol)
   Genes: 1598_._348_._peg_._857

10. Creatinine iminohydrolase, EC 3.5.4.1, 3.5.4.21
   H2O + H+ + Creatinine <=> NH3 + N-Methylhydantoin  (cytosol)
   Genes: 1598_._348_._peg_._496

11. gamma-glutamyl-gamma aminobutyric acid dehydrogenase, EC 1.2.1.-
   H2O + NADP + gamma-glutamyl-gamma-butyraldehyde => NADPH + 2 H+ + gamma-Glutamyl-GABA  (cytosol)
   Genes: 1598_._348_._peg_._1474

12. L-Arginine iminohydrolase, EC 3.5.3.6
   H2O + L-Arginine => NH3 + Citrulline  (cytosol)
   Genes: 1598_._348_._peg_._743 or 1598_._348_._peg_._743

13. 4-Guanidinobutanamide amidohydrolase, EC 3.5.1.4
   H2O + 4-Guanidinobutanamide => NH3 + 4-Guanidinobutanoate  (cytosol)
   Genes: 1598_._348_._peg_._1124

14. 4-Guanidinobutanoate amidinohydrolase, EC 3.5.3.7
   H2O + 4-Guanidinobutanoate <=> Urea + GABA  (cytosol)
   Genes: 1598_._348_._peg_._1152

15. 4-aminobutanal:NAD+ 1-oxidoreductase, EC 1.2.1.-, 1.2.1.19, 1.2.1.3
   H2O + NAD + 4-Aminobutanal => NADH + 2 H+ + GABA  (cytosol)
   Genes: 1598_._348_._peg_._1474

16. rxn05126, EC 1.2.1.-
   H2O + NAD + gamma-glutamyl-gamma-butyraldehyde => NADH + 2 H+ + gamma-Glutamyl-GABA  (cytosol)
   Genes: 1598_._348_._peg_._1474

17. N2-succinyl-L-arginine iminohydrolase (decarboxylating), EC 2.6.1.69, 3.5.3.23
   2 H2O + 2 H+ + N2-Succinyl-L-arginine => CO2 + 2 NH3 + N2-Succinyl-L-ornithine  (cytosol)
   Genes: 1598_._348_._peg_._743

Subsystem: Arginine and proline metabolism